One subsystem of 370_genome (pavan-kumar-s/community_modelling), a genome-scale metabolic model of an organism or community that the file does not name: 21 reactions and 3 genes.

1. ATP:2'-deoxy-5-hydroxymethylcytidine-5'-diphosphate phosphotransferase, EC 2.7.4.6
   ATP + 2'-Deoxy-5-hydroxymethylcytidine-5'-diphosphate <=> ADP + 2'-Deoxy-5-hydroxymethylcytidine-5'-triphosphate  (cytosol)

2. ATP:UDP phosphotransferase, EC 2.7.4.6
   ATP + UDP <=> ADP + UTP  (cytosol)

3. Anaerobic Uridine desoxribonucleotide-triphosphate reductase, EC 1.1.98.6
   H+ + UTP + Formate => CO2 + H2O + dUTP  (cytosol)
   Genes: NODE_2_259209_256945

4. ATP:dUDP phosphotransferase, EC 2.7.4.6
   ATP + dUDP <=> ADP + dUTP  (cytosol)

5. ATP:GDP phosphotransferase, EC 2.7.4.6
   ATP + GDP <=> ADP + GTP  (cytosol)

6. ATP:nucleoside-diphosphate phosphotransferase, EC 2.7.4.6
   ATP + NDP <=> ADP + NTP  (cytosol)

7. ATP:CDP phosphotransferase, EC 2.7.4.6
   ATP + CDP <=> ADP + CTP  (cytosol)

8. Anaerobic Cytosine desoxribonucleotide-triphosphate reductase, EC 1.1.98.6
   H+ + Formate + CTP => CO2 + H2O + dCTP  (cytosol)
   Genes: NODE_2_259209_256945

9. ATP:dCDP phosphotransferase, EC 2.7.4.6
   ATP + dCDP <=> ADP + dCTP  (cytosol)

10. ATP:IDP phosphotransferase, EC 2.7.4.6
   ATP + IDP <=> ADP + ITP  (cytosol)

11. ATP:dTDP phosphotransferase, EC 2.7.4.6
   ATP + dTDP <=> ADP + TTP  (cytosol)

12. ATP:dIDP phosphotransferase, EC 2.7.4.6
   ATP + dIDP <=> ADP + dITP  (cytosol)

13. Anaerobic Adenosine desoxribonucleotide-triphosphate reductase, EC 1.1.98.6
   H+ + ATP + Formate => CO2 + H2O + dATP  (cytosol)
   Genes: NODE_2_259209_256945

14. ATP:dADP phosphotransferase, EC 2.7.4.6
   ATP + dADP <=> ADP + dATP  (cytosol)

15. Anaerobic Guanine desoxribonucleotide-triphosphate reductase, EC 1.1.98.6
   H+ + Formate + GTP => CO2 + H2O + dGTP  (cytosol)
   Genes: NODE_2_259209_256945

16. ATP:dGDP phosphotransferase, EC 2.7.4.6
   ATP + dGDP <=> ADP + dGTP  (cytosol)

17. 2'-Deoxyadenosine 5'-diphosphate:oxidized-thioredoxin 2'-oxidoreductase, EC 1.17.4.1
   ADP + trdrd => H2O + dADP + trdox  (cytosol)
   Genes: NODE_3_494080_496218 and NODE_3_496577_497506

18. 2'-Deoxyribonucleoside diphosphate:oxidized-thioredoxin 2'-oxidoreductase, EC 1.17.4.1
   H2O + trdox + 2'-Deoxyribonucleoside diphosphate <=> trdrd + Ribonucleoside diphosphate  (cytosol)
   Genes: NODE_3_494080_496218 and NODE_3_496577_497506

19. 2'-Deoxyguanosine 5'-diphosphate:oxidized-thioredoxin 2'-oxidoreductase, EC 1.17.4.1
   GDP + trdrd => H2O + dGDP + trdox  (cytosol)
   Genes: NODE_3_494080_496218 and NODE_3_496577_497506

20. 2'-Deoxyuridine 5'-diphosphate:oxidized-thioredoxin 2'-oxidoreductase, EC 1.17.4.1
   UDP + trdrd => H2O + dUDP + trdox  (cytosol)
   Genes: NODE_3_494080_496218 and NODE_3_496577_497506

21. 2'-Deoxycytidine diphosphate:oxidized-thioredoxin 2'-oxidoreductase, EC 1.17.4.1
   CDP + trdrd => H2O + dCDP + trdox  (cytosol)
   Genes: NODE_3_494080_496218 and NODE_3_496577_497506

Subsystem: adenosine deoxyribonucleotides de novo biosynthesis II